One subsystem of HMR_ecModel (SysBioChalmers/EnzymeConstrained_humanModels), a genome-scale metabolic model of an organism or community that the file does not name: 23767 reactions (part 43 of 108).
The model file names no subsystems; reactions are grouped by the subsystem or pathway that their identifiers have in BiGG, VMH, KEGG or MetaCyc, so a group may be only a fragment of its pathway.

reaction | equation | compartment | EC | gene rule | PMID
(No2) | 1.87688e-05 prot_P55084 [extracellular] + pmet_HMR_3110 [mitochondria] -> acetyl-CoA [mitochondria] + eicosanoyl-CoA [mitochondria] | several | - | - | -
(No3) | 1.87688e-05 prot_P42765 [extracellular] + pmet_HMR_3110 [mitochondria] -> acetyl-CoA [mitochondria] + eicosanoyl-CoA [mitochondria] | several | - | - | -
(No1) | 6.82501e-06 prot_P49748 [extracellular] + pmet_HMR_3111 [mitochondria] -> (2E)-eicosenoyl-CoA [mitochondria] + FADH2 [mitochondria] | several | - | - | -
(No2) | 0.000123457 prot_P28330 [extracellular] + pmet_HMR_3111 [mitochondria] -> (2E)-eicosenoyl-CoA [mitochondria] + FADH2 [mitochondria] | several | - | - | -
(No3) | 1.44676e-05 prot_P11310 [extracellular] + pmet_HMR_3111 [mitochondria] -> (2E)-eicosenoyl-CoA [mitochondria] + FADH2 [mitochondria] | several | - | - | -
(No4) | 2.86369e-08 prot_Q9H845 [extracellular] + pmet_HMR_3111 [mitochondria] -> (2E)-eicosenoyl-CoA [mitochondria] + FADH2 [mitochondria] | several | - | - | -
(No1) | 2.38368e-06 prot_P40939 [extracellular] + pmet_HMR_3112 [mitochondria] -> 3-hydroxyeicosanoyl-CoA [mitochondria] | several | - | - | -
(No2) | 1.46199e-05 prot_P30084 [extracellular] + pmet_HMR_3112 [mitochondria] -> 3-hydroxyeicosanoyl-CoA [mitochondria] | several | - | - | -
(No1) | 1.52877e-07 prot_Q99714 [extracellular] + pmet_HMR_3113 [mitochondria] -> 3-oxoeicosanoyl-CoA [mitochondria] + H+ [mitochondria] + NADH [mitochondria] | several | - | - | -
(No2) | 2.38368e-06 prot_P40939 [extracellular] + pmet_HMR_3113 [mitochondria] -> 3-oxoeicosanoyl-CoA [mitochondria] + H+ [mitochondria] + NADH [mitochondria] | several | - | - | -
(No3) | 1.52877e-07 prot_Q16836 [extracellular] + pmet_HMR_3113 [mitochondria] -> 3-oxoeicosanoyl-CoA [mitochondria] + H+ [mitochondria] + NADH [mitochondria] | several | - | - | -
(No1) | 2.38368e-06 prot_P40939 [extracellular] + pmet_HMR_3114 [mitochondria] -> acetyl-CoA [mitochondria] + stearoyl-CoA [mitochondria] | several | - | - | -
(No2) | 1.87688e-05 prot_P55084 [extracellular] + pmet_HMR_3114 [mitochondria] -> acetyl-CoA [mitochondria] + stearoyl-CoA [mitochondria] | several | - | - | -
(No3) | 1.87688e-05 prot_P42765 [extracellular] + pmet_HMR_3114 [mitochondria] -> acetyl-CoA [mitochondria] + stearoyl-CoA [mitochondria] | several | - | - | -
(No1) | 6.82501e-06 prot_P49748 [extracellular] + pmet_HMR_3115 [mitochondria] -> (2E)-octadecenoyl-CoA [mitochondria] + FADH2 [mitochondria] | several | - | - | -
(No2) | 0.000123457 prot_P28330 [extracellular] + pmet_HMR_3115 [mitochondria] -> (2E)-octadecenoyl-CoA [mitochondria] + FADH2 [mitochondria] | several | - | - | -
(No3) | 1.44676e-05 prot_P11310 [extracellular] + pmet_HMR_3115 [mitochondria] -> (2E)-octadecenoyl-CoA [mitochondria] + FADH2 [mitochondria] | several | - | - | -
(No4) | 2.86369e-08 prot_Q9H845 [extracellular] + pmet_HMR_3115 [mitochondria] -> (2E)-octadecenoyl-CoA [mitochondria] + FADH2 [mitochondria] | several | - | - | -
(No1) | 2.38368e-06 prot_P40939 [extracellular] + pmet_HMR_3116 [mitochondria] -> 3-hydroxyoctadecanoyl-CoA [mitochondria] | several | - | - | -
(No2) | 1.46199e-05 prot_P30084 [extracellular] + pmet_HMR_3116 [mitochondria] -> 3-hydroxyoctadecanoyl-CoA [mitochondria] | several | - | - | -
(No1) | 1.52877e-07 prot_Q99714 [extracellular] + pmet_HMR_3117 [mitochondria] -> 3-oxooctadecanoyl-CoA [mitochondria] + H+ [mitochondria] + NADH [mitochondria] | several | - | - | -
(No2) | 2.38368e-06 prot_P40939 [extracellular] + pmet_HMR_3117 [mitochondria] -> 3-oxooctadecanoyl-CoA [mitochondria] + H+ [mitochondria] + NADH [mitochondria] | several | - | - | -
(No3) | 1.52877e-07 prot_Q16836 [extracellular] + pmet_HMR_3117 [mitochondria] -> 3-oxooctadecanoyl-CoA [mitochondria] + H+ [mitochondria] + NADH [mitochondria] | several | - | - | -
(No1) | 2.38368e-06 prot_P40939 [extracellular] + pmet_HMR_3118 [mitochondria] -> acetyl-CoA [mitochondria] + palmitoyl-CoA [mitochondria] | several | - | - | -
(No2) | 1.87688e-05 prot_P55084 [extracellular] + pmet_HMR_3118 [mitochondria] -> acetyl-CoA [mitochondria] + palmitoyl-CoA [mitochondria] | several | - | - | -
(No3) | 1.87688e-05 prot_P42765 [extracellular] + pmet_HMR_3118 [mitochondria] -> acetyl-CoA [mitochondria] + palmitoyl-CoA [mitochondria] | several | - | - | -
(No1) | 0.000128008 prot_P49748 [extracellular] + pmet_HMR_3121 [mitochondria] -> (2E)-hexadecenoyl-CoA [mitochondria] + FADH2 [mitochondria] | several | - | - | -
(No2) | 0.000128008 prot_P28330 [extracellular] + pmet_HMR_3121 [mitochondria] -> (2E)-hexadecenoyl-CoA [mitochondria] + FADH2 [mitochondria] | several | - | - | -
(No3) | 1.44676e-05 prot_P11310 [extracellular] + pmet_HMR_3121 [mitochondria] -> (2E)-hexadecenoyl-CoA [mitochondria] + FADH2 [mitochondria] | several | - | - | -
(No4) | 2.86369e-08 prot_Q9H845 [extracellular] + pmet_HMR_3121 [mitochondria] -> (2E)-hexadecenoyl-CoA [mitochondria] + FADH2 [mitochondria] | several | - | - | -
(No1) | 2.38368e-06 prot_P40939 [extracellular] + pmet_HMR_3122 [mitochondria] -> (S)-3-hydroxyhexadecanoyl-CoA [mitochondria] | several | - | - | -
(No2) | 1.46199e-05 prot_P30084 [extracellular] + pmet_HMR_3122 [mitochondria] -> (S)-3-hydroxyhexadecanoyl-CoA [mitochondria] | several | - | - | -
(No1) | 1.52877e-07 prot_Q99714 [extracellular] + pmet_HMR_3123 [mitochondria] -> 3-oxopalmitoyl-CoA [mitochondria] + H+ [mitochondria] + NADH [mitochondria] | several | - | - | -
(No2) | 2.38368e-06 prot_P40939 [extracellular] + pmet_HMR_3123 [mitochondria] -> 3-oxopalmitoyl-CoA [mitochondria] + H+ [mitochondria] + NADH [mitochondria] | several | - | - | -
(No3) | 1.52877e-07 prot_Q16836 [extracellular] + pmet_HMR_3123 [mitochondria] -> 3-oxopalmitoyl-CoA [mitochondria] + H+ [mitochondria] + NADH [mitochondria] | several | - | - | -
(No1) | 2.38368e-06 prot_P40939 [extracellular] + pmet_HMR_3125 [mitochondria] -> acetyl-CoA [mitochondria] + myristoyl-CoA [mitochondria] | several | - | - | -
(No2) | 1.87688e-05 prot_P55084 [extracellular] + pmet_HMR_3125 [mitochondria] -> acetyl-CoA [mitochondria] + myristoyl-CoA [mitochondria] | several | - | - | -
(No3) | 1.87688e-05 prot_P42765 [extracellular] + pmet_HMR_3125 [mitochondria] -> acetyl-CoA [mitochondria] + myristoyl-CoA [mitochondria] | several | - | - | -
(No1) | 6.82501e-06 prot_P49748 [extracellular] + pmet_HMR_3128 [mitochondria] -> (2E)-tetradecenoyl-CoA [mitochondria] + FADH2 [mitochondria] | several | - | - | -
(No2) | 0.000123457 prot_P28330 [extracellular] + pmet_HMR_3128 [mitochondria] -> (2E)-tetradecenoyl-CoA [mitochondria] + FADH2 [mitochondria] | several | - | - | -
(No3) | 1.44676e-05 prot_P11310 [extracellular] + pmet_HMR_3128 [mitochondria] -> (2E)-tetradecenoyl-CoA [mitochondria] + FADH2 [mitochondria] | several | - | - | -
(No4) | 2.86369e-08 prot_Q9H845 [extracellular] + pmet_HMR_3128 [mitochondria] -> (2E)-tetradecenoyl-CoA [mitochondria] + FADH2 [mitochondria] | several | - | - | -
(No1) | 2.38368e-06 prot_P40939 [extracellular] + pmet_HMR_3129 [mitochondria] -> (S)-3-hydroxytetradecanoyl-CoA [mitochondria] | several | - | - | -
(No2) | 1.46199e-05 prot_P30084 [extracellular] + pmet_HMR_3129 [mitochondria] -> (S)-3-hydroxytetradecanoyl-CoA [mitochondria] | several | - | - | -
(No1) | 1.52877e-07 prot_Q99714 [extracellular] + pmet_HMR_3130 [mitochondria] -> 3-oxotetradecanoyl-CoA [mitochondria] + H+ [mitochondria] + NADH [mitochondria] | several | - | - | -
(No2) | 2.38368e-06 prot_P40939 [extracellular] + pmet_HMR_3130 [mitochondria] -> 3-oxotetradecanoyl-CoA [mitochondria] + H+ [mitochondria] + NADH [mitochondria] | several | - | - | -
(No3) | 1.52877e-07 prot_Q16836 [extracellular] + pmet_HMR_3130 [mitochondria] -> 3-oxotetradecanoyl-CoA [mitochondria] + H+ [mitochondria] + NADH [mitochondria] | several | - | - | -
(No1) | 2.38368e-06 prot_P40939 [extracellular] + pmet_HMR_3132 [mitochondria] -> acetyl-CoA [mitochondria] + lauroyl-CoA [mitochondria] | several | - | - | -
(No2) | 1.87688e-05 prot_P55084 [extracellular] + pmet_HMR_3132 [mitochondria] -> acetyl-CoA [mitochondria] + lauroyl-CoA [mitochondria] | several | - | - | -
(No3) | 1.87688e-05 prot_P42765 [extracellular] + pmet_HMR_3132 [mitochondria] -> acetyl-CoA [mitochondria] + lauroyl-CoA [mitochondria] | several | - | - | -
(No1) | 6.82501e-06 prot_P49748 [extracellular] + pmet_HMR_3135 [mitochondria] -> (2E)-dodecenoyl-CoA [mitochondria] + FADH2 [mitochondria] | several | - | - | -
(No2) | 0.000123457 prot_P28330 [extracellular] + pmet_HMR_3135 [mitochondria] -> (2E)-dodecenoyl-CoA [mitochondria] + FADH2 [mitochondria] | several | - | - | -
(No3) | 1.44676e-05 prot_P11310 [extracellular] + pmet_HMR_3135 [mitochondria] -> (2E)-dodecenoyl-CoA [mitochondria] + FADH2 [mitochondria] | several | - | - | -
(No4) | 2.86369e-08 prot_Q9H845 [extracellular] + pmet_HMR_3135 [mitochondria] -> (2E)-dodecenoyl-CoA [mitochondria] + FADH2 [mitochondria] | several | - | - | -
(No1) | 2.38368e-06 prot_P40939 [extracellular] + pmet_HMR_3136 [mitochondria] -> (S)-3-hydroxydodecanoyl-CoA [mitochondria] | several | - | - | -
(No2) | 1.46199e-05 prot_P30084 [extracellular] + pmet_HMR_3136 [mitochondria] -> (S)-3-hydroxydodecanoyl-CoA [mitochondria] | several | - | - | -
(No1) | 1.52877e-07 prot_Q99714 [extracellular] + pmet_HMR_3137 [mitochondria] -> 3-oxododecanoyl-CoA [mitochondria] + H+ [mitochondria] + NADH [mitochondria] | several | - | - | -
(No2) | 2.38368e-06 prot_P40939 [extracellular] + pmet_HMR_3137 [mitochondria] -> 3-oxododecanoyl-CoA [mitochondria] + H+ [mitochondria] + NADH [mitochondria] | several | - | - | -
(No3) | 1.52877e-07 prot_Q16836 [extracellular] + pmet_HMR_3137 [mitochondria] -> 3-oxododecanoyl-CoA [mitochondria] + H+ [mitochondria] + NADH [mitochondria] | several | - | - | -
(No1) | 2.38368e-06 prot_P40939 [extracellular] + pmet_HMR_3139 [mitochondria] -> acetyl-CoA [mitochondria] + decanoyl-CoA [mitochondria] | several | - | - | -
(No2) | 1.87688e-05 prot_P55084 [extracellular] + pmet_HMR_3139 [mitochondria] -> acetyl-CoA [mitochondria] + decanoyl-CoA [mitochondria] | several | - | - | -
(No3) | 1.87688e-05 prot_P42765 [extracellular] + pmet_HMR_3139 [mitochondria] -> acetyl-CoA [mitochondria] + decanoyl-CoA [mitochondria] | several | - | - | -
(No1) | 2.37417e-05 prot_P11310 [extracellular] + pmet_HMR_3142 [mitochondria] -> (2E)-decenoyl-CoA [mitochondria] + FADH2 [mitochondria] | several | - | - | -
(No2) | 2.86369e-08 prot_Q9H845 [extracellular] + pmet_HMR_3142 [mitochondria] -> (2E)-decenoyl-CoA [mitochondria] + FADH2 [mitochondria] | several | - | - | -
(No1) | 2.38368e-06 prot_P40939 [extracellular] + pmet_HMR_3143 [mitochondria] -> (S)-hydroxydecanoyl-CoA [mitochondria] | several | - | - | -
(No2) | 1.46199e-05 prot_P30084 [extracellular] + pmet_HMR_3143 [mitochondria] -> (S)-hydroxydecanoyl-CoA [mitochondria] | several | - | - | -
(No1) | 1.52877e-07 prot_Q99714 [extracellular] + pmet_HMR_3144 [mitochondria] -> 3-oxodecanoyl-CoA [mitochondria] + H+ [mitochondria] + NADH [mitochondria] | several | - | - | -
(No2) | 2.38368e-06 prot_P40939 [extracellular] + pmet_HMR_3144 [mitochondria] -> 3-oxodecanoyl-CoA [mitochondria] + H+ [mitochondria] + NADH [mitochondria] | several | - | - | -
(No3) | 1.52877e-07 prot_Q16836 [extracellular] + pmet_HMR_3144 [mitochondria] -> 3-oxodecanoyl-CoA [mitochondria] + H+ [mitochondria] + NADH [mitochondria] | several | - | - | -
(No1) | 2.38368e-06 prot_P40939 [extracellular] + pmet_HMR_3146 [mitochondria] -> acetyl-CoA [mitochondria] + octanoyl-CoA [mitochondria] | several | - | - | -
(No2) | 1.87688e-05 prot_P55084 [extracellular] + pmet_HMR_3146 [mitochondria] -> acetyl-CoA [mitochondria] + octanoyl-CoA [mitochondria] | several | - | - | -
(No3) | 1.87688e-05 prot_P42765 [extracellular] + pmet_HMR_3146 [mitochondria] -> acetyl-CoA [mitochondria] + octanoyl-CoA [mitochondria] | several | - | - | -
(No1) | 1.44676e-05 prot_P11310 [extracellular] + pmet_HMR_3149 [mitochondria] -> (2E)-octenoyl-CoA [mitochondria] + FADH2 [mitochondria] | several | - | - | -
(No2) | 2.86369e-08 prot_Q9H845 [extracellular] + pmet_HMR_3149 [mitochondria] -> (2E)-octenoyl-CoA [mitochondria] + FADH2 [mitochondria] | several | - | - | -
(No1) | 2.38368e-06 prot_P40939 [extracellular] + pmet_HMR_3150 [mitochondria] -> (S)-hydroxyoctanoyl-CoA [mitochondria] | several | - | - | -
(No2) | 1.46199e-05 prot_P30084 [extracellular] + pmet_HMR_3150 [mitochondria] -> (S)-hydroxyoctanoyl-CoA [mitochondria] | several | - | - | -
(No1) | 1.52877e-07 prot_Q99714 [extracellular] + pmet_HMR_3151 [mitochondria] -> 3-oxooctanoyl-CoA [mitochondria] + H+ [mitochondria] + NADH [mitochondria] | several | - | - | -
(No2) | 2.38368e-06 prot_P40939 [extracellular] + pmet_HMR_3151 [mitochondria] -> 3-oxooctanoyl-CoA [mitochondria] + H+ [mitochondria] + NADH [mitochondria] | several | - | - | -
(No3) | 1.52877e-07 prot_Q16836 [extracellular] + pmet_HMR_3151 [mitochondria] -> 3-oxooctanoyl-CoA [mitochondria] + H+ [mitochondria] + NADH [mitochondria] | several | - | - | -
(No1) | 2.38368e-06 prot_P40939 [extracellular] + pmet_HMR_3153 [mitochondria] -> acetyl-CoA [mitochondria] + hexanoyl-CoA [mitochondria] | several | - | - | -
(No1) | FAD [mitochondria] + hexanoyl-CoA [mitochondria] + 1.65344e-05 prot_P45954 [extracellular] -> (2E)-hexenoyl-CoA [mitochondria] + FADH2 [mitochondria] | several | - | - | -
(No2) | 1.87688e-05 prot_P55084 [extracellular] + pmet_HMR_3153 [mitochondria] -> acetyl-CoA [mitochondria] + hexanoyl-CoA [mitochondria] | several | - | - | -
(No3) | 1.87688e-05 prot_P42765 [extracellular] + pmet_HMR_3153 [mitochondria] -> acetyl-CoA [mitochondria] + hexanoyl-CoA [mitochondria] | several | - | - | -
(No1) | 2.38368e-06 prot_P40939 [extracellular] + pmet_HMR_3157 [mitochondria] -> (S)-hydroxyhexanoyl-CoA [mitochondria] | several | - | - | -
(No2) | 1.46199e-05 prot_P30084 [extracellular] + pmet_HMR_3157 [mitochondria] -> (S)-hydroxyhexanoyl-CoA [mitochondria] | several | - | - | -
(No1) | 1.52877e-07 prot_Q99714 [extracellular] + pmet_HMR_3158 [mitochondria] -> 3-oxohexanoyl-CoA [mitochondria] + H+ [mitochondria] + NADH [mitochondria] | several | - | - | -
(No2) | 2.38368e-06 prot_P40939 [extracellular] + pmet_HMR_3158 [mitochondria] -> 3-oxohexanoyl-CoA [mitochondria] + H+ [mitochondria] + NADH [mitochondria] | several | - | - | -
(No3) | 1.52877e-07 prot_Q16836 [extracellular] + pmet_HMR_3158 [mitochondria] -> 3-oxohexanoyl-CoA [mitochondria] + H+ [mitochondria] + NADH [mitochondria] | several | - | - | -
(No1) | 2.38368e-06 prot_P40939 [extracellular] + pmet_HMR_3160 [mitochondria] -> acetyl-CoA [mitochondria] + butyryl-CoA [mitochondria] | several | - | - | -
(No2) | 1.87688e-05 prot_P55084 [extracellular] + pmet_HMR_3160 [mitochondria] -> acetyl-CoA [mitochondria] + butyryl-CoA [mitochondria] | several | - | - | -
(No3) | 1.87688e-05 prot_P42765 [extracellular] + pmet_HMR_3160 [mitochondria] -> acetyl-CoA [mitochondria] + butyryl-CoA [mitochondria] | several | - | - | -
(No1) | 1.87688e-05 prot_P09110 [extracellular] + pmet_HMR_3398 [mitochondria] -> 7 acetyl-CoA [mitochondria] + 5 FADH2 [mitochondria] + 6 H+ [mitochondria] + 6 NADH [mitochondria] | several | - | - | -
(No2) | 9.17263e-07 prot_Q99714 [extracellular] + pmet_HMR_3398 [mitochondria] -> 7 acetyl-CoA [mitochondria] + 5 FADH2 [mitochondria] + 6 H+ [mitochondria] + 6 NADH [mitochondria] | several | - | - | -
(No3) | 6.82501e-06 prot_P49748 [extracellular] + pmet_HMR_3398 [mitochondria] -> 7 acetyl-CoA [mitochondria] + 5 FADH2 [mitochondria] + 6 H+ [mitochondria] + 6 NADH [mitochondria] | several | - | - | -
(No4) | 2.38368e-06 prot_P40939 [extracellular] + pmet_HMR_3398 [mitochondria] -> 7 acetyl-CoA [mitochondria] + 5 FADH2 [mitochondria] + 6 H+ [mitochondria] + 6 NADH [mitochondria] | several | - | - | -
(No5) | 0.000123457 prot_P28330 [extracellular] + pmet_HMR_3398 [mitochondria] -> 7 acetyl-CoA [mitochondria] + 5 FADH2 [mitochondria] + 6 H+ [mitochondria] + 6 NADH [mitochondria] | several | - | - | -
(No6) | 1.44676e-05 prot_P11310 [extracellular] + pmet_HMR_3398 [mitochondria] -> 7 acetyl-CoA [mitochondria] + 5 FADH2 [mitochondria] + 6 H+ [mitochondria] + 6 NADH [mitochondria] | several | - | - | -
(No7) | 1.46199e-05 prot_P30084 [extracellular] + pmet_HMR_3398 [mitochondria] -> 7 acetyl-CoA [mitochondria] + 5 FADH2 [mitochondria] + 6 H+ [mitochondria] + 6 NADH [mitochondria] | several | - | - | -
(No8) | 1.87688e-05 prot_P55084 [extracellular] + pmet_HMR_3398 [mitochondria] -> 7 acetyl-CoA [mitochondria] + 5 FADH2 [mitochondria] + 6 H+ [mitochondria] + 6 NADH [mitochondria] | several | - | - | -
(No9) | 9.17263e-07 prot_Q16836 [extracellular] + pmet_HMR_3398 [mitochondria] -> 7 acetyl-CoA [mitochondria] + 5 FADH2 [mitochondria] + 6 H+ [mitochondria] + 6 NADH [mitochondria] | several | - | - | -
(No10) | 1.87688e-05 prot_P42765 [extracellular] + pmet_HMR_3398 [mitochondria] -> 7 acetyl-CoA [mitochondria] + 5 FADH2 [mitochondria] + 6 H+ [mitochondria] + 6 NADH [mitochondria] | several | - | - | -
(No11) | 2.86369e-08 prot_Q9H845 [extracellular] + pmet_HMR_3398 [mitochondria] -> 7 acetyl-CoA [mitochondria] + 5 FADH2 [mitochondria] + 6 H+ [mitochondria] + 6 NADH [mitochondria] | several | - | - | -
(No1) | 1.87688e-05 prot_P09110 [extracellular] + pmet_HMR_3406 [mitochondria] -> 9 acetyl-CoA [mitochondria] + 7 FADH2 [mitochondria] + 8 H+ [mitochondria] + 8 NADH [mitochondria] | several | - | - | -
(No2) | 1.22302e-06 prot_Q99714 [extracellular] + pmet_HMR_3406 [mitochondria] -> 9 acetyl-CoA [mitochondria] + 7 FADH2 [mitochondria] + 8 H+ [mitochondria] + 8 NADH [mitochondria] | several | - | - | -
(No3) | 6.82501e-06 prot_P49748 [extracellular] + pmet_HMR_3406 [mitochondria] -> 9 acetyl-CoA [mitochondria] + 7 FADH2 [mitochondria] + 8 H+ [mitochondria] + 8 NADH [mitochondria] | several | - | - | -
(No4) | 2.38368e-06 prot_P40939 [extracellular] + pmet_HMR_3406 [mitochondria] -> 9 acetyl-CoA [mitochondria] + 7 FADH2 [mitochondria] + 8 H+ [mitochondria] + 8 NADH [mitochondria] | several | - | - | -
(No5) | 0.000123457 prot_P28330 [extracellular] + pmet_HMR_3406 [mitochondria] -> 9 acetyl-CoA [mitochondria] + 7 FADH2 [mitochondria] + 8 H+ [mitochondria] + 8 NADH [mitochondria] | several | - | - | -
(No6) | 1.44676e-05 prot_P11310 [extracellular] + pmet_HMR_3406 [mitochondria] -> 9 acetyl-CoA [mitochondria] + 7 FADH2 [mitochondria] + 8 H+ [mitochondria] + 8 NADH [mitochondria] | several | - | - | -
(No7) | 1.46199e-05 prot_P30084 [extracellular] + pmet_HMR_3406 [mitochondria] -> 9 acetyl-CoA [mitochondria] + 7 FADH2 [mitochondria] + 8 H+ [mitochondria] + 8 NADH [mitochondria] | several | - | - | -
(No8) | 1.87688e-05 prot_P55084 [extracellular] + pmet_HMR_3406 [mitochondria] -> 9 acetyl-CoA [mitochondria] + 7 FADH2 [mitochondria] + 8 H+ [mitochondria] + 8 NADH [mitochondria] | several | - | - | -
(No9) | 1.22302e-06 prot_Q16836 [extracellular] + pmet_HMR_3406 [mitochondria] -> 9 acetyl-CoA [mitochondria] + 7 FADH2 [mitochondria] + 8 H+ [mitochondria] + 8 NADH [mitochondria] | several | - | - | -
(No10) | 1.87688e-05 prot_P42765 [extracellular] + pmet_HMR_3406 [mitochondria] -> 9 acetyl-CoA [mitochondria] + 7 FADH2 [mitochondria] + 8 H+ [mitochondria] + 8 NADH [mitochondria] | several | - | - | -
(No11) | 2.86369e-08 prot_Q9H845 [extracellular] + pmet_HMR_3406 [mitochondria] -> 9 acetyl-CoA [mitochondria] + 7 FADH2 [mitochondria] + 8 H+ [mitochondria] + 8 NADH [mitochondria] | several | - | - | -
(No1) | 1.87688e-05 prot_P09110 [extracellular] + pmet_HMR_3407 [mitochondria] -> 9 acetyl-CoA [mitochondria] + 7 FADH2 [mitochondria] + 8 H+ [mitochondria] + 8 NADH [mitochondria] | several | - | - | -
(No2) | 1.22302e-06 prot_Q99714 [extracellular] + pmet_HMR_3407 [mitochondria] -> 9 acetyl-CoA [mitochondria] + 7 FADH2 [mitochondria] + 8 H+ [mitochondria] + 8 NADH [mitochondria] | several | - | - | -
(No3) | 6.82501e-06 prot_P49748 [extracellular] + pmet_HMR_3407 [mitochondria] -> 9 acetyl-CoA [mitochondria] + 7 FADH2 [mitochondria] + 8 H+ [mitochondria] + 8 NADH [mitochondria] | several | - | - | -
(No4) | 2.38368e-06 prot_P40939 [extracellular] + pmet_HMR_3407 [mitochondria] -> 9 acetyl-CoA [mitochondria] + 7 FADH2 [mitochondria] + 8 H+ [mitochondria] + 8 NADH [mitochondria] | several | - | - | -
(No5) | 0.000123457 prot_P28330 [extracellular] + pmet_HMR_3407 [mitochondria] -> 9 acetyl-CoA [mitochondria] + 7 FADH2 [mitochondria] + 8 H+ [mitochondria] + 8 NADH [mitochondria] | several | - | - | -
(No6) | 1.44676e-05 prot_P11310 [extracellular] + pmet_HMR_3407 [mitochondria] -> 9 acetyl-CoA [mitochondria] + 7 FADH2 [mitochondria] + 8 H+ [mitochondria] + 8 NADH [mitochondria] | several | - | - | -
(No7) | 1.46199e-05 prot_P30084 [extracellular] + pmet_HMR_3407 [mitochondria] -> 9 acetyl-CoA [mitochondria] + 7 FADH2 [mitochondria] + 8 H+ [mitochondria] + 8 NADH [mitochondria] | several | - | - | -
(No8) | 1.87688e-05 prot_P55084 [extracellular] + pmet_HMR_3407 [mitochondria] -> 9 acetyl-CoA [mitochondria] + 7 FADH2 [mitochondria] + 8 H+ [mitochondria] + 8 NADH [mitochondria] | several | - | - | -
(No9) | 1.22302e-06 prot_Q16836 [extracellular] + pmet_HMR_3407 [mitochondria] -> 9 acetyl-CoA [mitochondria] + 7 FADH2 [mitochondria] + 8 H+ [mitochondria] + 8 NADH [mitochondria] | several | - | - | -
(No10) | 1.87688e-05 prot_P42765 [extracellular] + pmet_HMR_3407 [mitochondria] -> 9 acetyl-CoA [mitochondria] + 7 FADH2 [mitochondria] + 8 H+ [mitochondria] + 8 NADH [mitochondria] | several | - | - | -
(No11) | 2.86369e-08 prot_Q9H845 [extracellular] + pmet_HMR_3407 [mitochondria] -> 9 acetyl-CoA [mitochondria] + 7 FADH2 [mitochondria] + 8 H+ [mitochondria] + 8 NADH [mitochondria] | several | - | - | -
(No1) | 1.87688e-05 prot_P09110 [extracellular] + pmet_HMR_3408 [mitochondria] -> 9 acetyl-CoA [mitochondria] + 7 FADH2 [mitochondria] + 8 H+ [mitochondria] + 8 NADH [mitochondria] | several | - | - | -
(No2) | 1.22302e-06 prot_Q99714 [extracellular] + pmet_HMR_3408 [mitochondria] -> 9 acetyl-CoA [mitochondria] + 7 FADH2 [mitochondria] + 8 H+ [mitochondria] + 8 NADH [mitochondria] | several | - | - | -
(No3) | 6.82501e-06 prot_P49748 [extracellular] + pmet_HMR_3408 [mitochondria] -> 9 acetyl-CoA [mitochondria] + 7 FADH2 [mitochondria] + 8 H+ [mitochondria] + 8 NADH [mitochondria] | several | - | - | -
(No4) | 2.38368e-06 prot_P40939 [extracellular] + pmet_HMR_3408 [mitochondria] -> 9 acetyl-CoA [mitochondria] + 7 FADH2 [mitochondria] + 8 H+ [mitochondria] + 8 NADH [mitochondria] | several | - | - | -
(No5) | 0.000123457 prot_P28330 [extracellular] + pmet_HMR_3408 [mitochondria] -> 9 acetyl-CoA [mitochondria] + 7 FADH2 [mitochondria] + 8 H+ [mitochondria] + 8 NADH [mitochondria] | several | - | - | -
(No6) | 1.44676e-05 prot_P11310 [extracellular] + pmet_HMR_3408 [mitochondria] -> 9 acetyl-CoA [mitochondria] + 7 FADH2 [mitochondria] + 8 H+ [mitochondria] + 8 NADH [mitochondria] | several | - | - | -
(No7) | 1.46199e-05 prot_P30084 [extracellular] + pmet_HMR_3408 [mitochondria] -> 9 acetyl-CoA [mitochondria] + 7 FADH2 [mitochondria] + 8 H+ [mitochondria] + 8 NADH [mitochondria] | several | - | - | -
(No8) | 1.87688e-05 prot_P55084 [extracellular] + pmet_HMR_3408 [mitochondria] -> 9 acetyl-CoA [mitochondria] + 7 FADH2 [mitochondria] + 8 H+ [mitochondria] + 8 NADH [mitochondria] | several | - | - | -
(No9) | 1.22302e-06 prot_Q16836 [extracellular] + pmet_HMR_3408 [mitochondria] -> 9 acetyl-CoA [mitochondria] + 7 FADH2 [mitochondria] + 8 H+ [mitochondria] + 8 NADH [mitochondria] | several | - | - | -
(No10) | 1.87688e-05 prot_P42765 [extracellular] + pmet_HMR_3408 [mitochondria] -> 9 acetyl-CoA [mitochondria] + 7 FADH2 [mitochondria] + 8 H+ [mitochondria] + 8 NADH [mitochondria] | several | - | - | -
(No11) | 2.86369e-08 prot_Q9H845 [extracellular] + pmet_HMR_3408 [mitochondria] -> 9 acetyl-CoA [mitochondria] + 7 FADH2 [mitochondria] + 8 H+ [mitochondria] + 8 NADH [mitochondria] | several | - | - | -
(No1) | 1.87688e-05 prot_P09110 [extracellular] + pmet_HMR_3409 [mitochondria] -> 9 acetyl-CoA [mitochondria] + 6 FADH2 [mitochondria] + 8 H+ [mitochondria] + 8 NADH [mitochondria] | several | - | - | -
(No2) | 1.22302e-06 prot_Q99714 [extracellular] + pmet_HMR_3409 [mitochondria] -> 9 acetyl-CoA [mitochondria] + 6 FADH2 [mitochondria] + 8 H+ [mitochondria] + 8 NADH [mitochondria] | several | - | - | -
(No3) | 6.82501e-06 prot_P49748 [extracellular] + pmet_HMR_3409 [mitochondria] -> 9 acetyl-CoA [mitochondria] + 6 FADH2 [mitochondria] + 8 H+ [mitochondria] + 8 NADH [mitochondria] | several | - | - | -
(No4) | 2.38368e-06 prot_P40939 [extracellular] + pmet_HMR_3409 [mitochondria] -> 9 acetyl-CoA [mitochondria] + 6 FADH2 [mitochondria] + 8 H+ [mitochondria] + 8 NADH [mitochondria] | several | - | - | -
(No5) | 0.000123457 prot_P28330 [extracellular] + pmet_HMR_3409 [mitochondria] -> 9 acetyl-CoA [mitochondria] + 6 FADH2 [mitochondria] + 8 H+ [mitochondria] + 8 NADH [mitochondria] | several | - | - | -
(No6) | 1.44676e-05 prot_P11310 [extracellular] + pmet_HMR_3409 [mitochondria] -> 9 acetyl-CoA [mitochondria] + 6 FADH2 [mitochondria] + 8 H+ [mitochondria] + 8 NADH [mitochondria] | several | - | - | -
(No7) | 1.46199e-05 prot_P30084 [extracellular] + pmet_HMR_3409 [mitochondria] -> 9 acetyl-CoA [mitochondria] + 6 FADH2 [mitochondria] + 8 H+ [mitochondria] + 8 NADH [mitochondria] | several | - | - | -
(No8) | 1.87688e-05 prot_P55084 [extracellular] + pmet_HMR_3409 [mitochondria] -> 9 acetyl-CoA [mitochondria] + 6 FADH2 [mitochondria] + 8 H+ [mitochondria] + 8 NADH [mitochondria] | several | - | - | -
(No9) | 1.22302e-06 prot_Q16836 [extracellular] + pmet_HMR_3409 [mitochondria] -> 9 acetyl-CoA [mitochondria] + 6 FADH2 [mitochondria] + 8 H+ [mitochondria] + 8 NADH [mitochondria] | several | - | - | -
(No10) | 1.87688e-05 prot_P42765 [extracellular] + pmet_HMR_3409 [mitochondria] -> 9 acetyl-CoA [mitochondria] + 6 FADH2 [mitochondria] + 8 H+ [mitochondria] + 8 NADH [mitochondria] | several | - | - | -
(No11) | 2.86369e-08 prot_Q9H845 [extracellular] + pmet_HMR_3409 [mitochondria] -> 9 acetyl-CoA [mitochondria] + 6 FADH2 [mitochondria] + 8 H+ [mitochondria] + 8 NADH [mitochondria] | several | - | - | -
(No1) | 1.87688e-05 prot_P09110 [extracellular] + pmet_HMR_3411 [mitochondria] -> 10 acetyl-CoA [mitochondria] + 8 FADH2 [mitochondria] + 9 H+ [mitochondria] + 9 NADH [mitochondria] | several | - | - | -
(No2) | 1.37589e-06 prot_Q99714 [extracellular] + pmet_HMR_3411 [mitochondria] -> 10 acetyl-CoA [mitochondria] + 8 FADH2 [mitochondria] + 9 H+ [mitochondria] + 9 NADH [mitochondria] | several | - | - | -
(No3) | 6.82501e-06 prot_P49748 [extracellular] + pmet_HMR_3411 [mitochondria] -> 10 acetyl-CoA [mitochondria] + 8 FADH2 [mitochondria] + 9 H+ [mitochondria] + 9 NADH [mitochondria] | several | - | - | -
(No4) | 2.38368e-06 prot_P40939 [extracellular] + pmet_HMR_3411 [mitochondria] -> 10 acetyl-CoA [mitochondria] + 8 FADH2 [mitochondria] + 9 H+ [mitochondria] + 9 NADH [mitochondria] | several | - | - | -
(No5) | 0.000123457 prot_P28330 [extracellular] + pmet_HMR_3411 [mitochondria] -> 10 acetyl-CoA [mitochondria] + 8 FADH2 [mitochondria] + 9 H+ [mitochondria] + 9 NADH [mitochondria] | several | - | - | -
(No6) | 1.44676e-05 prot_P11310 [extracellular] + pmet_HMR_3411 [mitochondria] -> 10 acetyl-CoA [mitochondria] + 8 FADH2 [mitochondria] + 9 H+ [mitochondria] + 9 NADH [mitochondria] | several | - | - | -
(No7) | 1.46199e-05 prot_P30084 [extracellular] + pmet_HMR_3411 [mitochondria] -> 10 acetyl-CoA [mitochondria] + 8 FADH2 [mitochondria] + 9 H+ [mitochondria] + 9 NADH [mitochondria] | several | - | - | -
(No8) | 1.87688e-05 prot_P55084 [extracellular] + pmet_HMR_3411 [mitochondria] -> 10 acetyl-CoA [mitochondria] + 8 FADH2 [mitochondria] + 9 H+ [mitochondria] + 9 NADH [mitochondria] | several | - | - | -
(No9) | 1.37589e-06 prot_Q16836 [extracellular] + pmet_HMR_3411 [mitochondria] -> 10 acetyl-CoA [mitochondria] + 8 FADH2 [mitochondria] + 9 H+ [mitochondria] + 9 NADH [mitochondria] | several | - | - | -
(No10) | 1.87688e-05 prot_P42765 [extracellular] + pmet_HMR_3411 [mitochondria] -> 10 acetyl-CoA [mitochondria] + 8 FADH2 [mitochondria] + 9 H+ [mitochondria] + 9 NADH [mitochondria] | several | - | - | -
(No11) | 2.86369e-08 prot_Q9H845 [extracellular] + pmet_HMR_3411 [mitochondria] -> 10 acetyl-CoA [mitochondria] + 8 FADH2 [mitochondria] + 9 H+ [mitochondria] + 9 NADH [mitochondria] | several | - | - | -
(No1) | 1.87688e-05 prot_P09110 [extracellular] + pmet_HMR_3413 [mitochondria] -> 10 acetyl-CoA [mitochondria] + 7 FADH2 [mitochondria] + 9 H+ [mitochondria] + 9 NADH [mitochondria] | several | - | - | -
(No2) | 1.37589e-06 prot_Q99714 [extracellular] + pmet_HMR_3413 [mitochondria] -> 10 acetyl-CoA [mitochondria] + 7 FADH2 [mitochondria] + 9 H+ [mitochondria] + 9 NADH [mitochondria] | several | - | - | -
(No3) | 6.82501e-06 prot_P49748 [extracellular] + pmet_HMR_3413 [mitochondria] -> 10 acetyl-CoA [mitochondria] + 7 FADH2 [mitochondria] + 9 H+ [mitochondria] + 9 NADH [mitochondria] | several | - | - | -
(No4) | 2.38368e-06 prot_P40939 [extracellular] + pmet_HMR_3413 [mitochondria] -> 10 acetyl-CoA [mitochondria] + 7 FADH2 [mitochondria] + 9 H+ [mitochondria] + 9 NADH [mitochondria] | several | - | - | -
(No5) | 0.000123457 prot_P28330 [extracellular] + pmet_HMR_3413 [mitochondria] -> 10 acetyl-CoA [mitochondria] + 7 FADH2 [mitochondria] + 9 H+ [mitochondria] + 9 NADH [mitochondria] | several | - | - | -
(No6) | 1.44676e-05 prot_P11310 [extracellular] + pmet_HMR_3413 [mitochondria] -> 10 acetyl-CoA [mitochondria] + 7 FADH2 [mitochondria] + 9 H+ [mitochondria] + 9 NADH [mitochondria] | several | - | - | -
(No7) | 1.46199e-05 prot_P30084 [extracellular] + pmet_HMR_3413 [mitochondria] -> 10 acetyl-CoA [mitochondria] + 7 FADH2 [mitochondria] + 9 H+ [mitochondria] + 9 NADH [mitochondria] | several | - | - | -
(No8) | 1.87688e-05 prot_P55084 [extracellular] + pmet_HMR_3413 [mitochondria] -> 10 acetyl-CoA [mitochondria] + 7 FADH2 [mitochondria] + 9 H+ [mitochondria] + 9 NADH [mitochondria] | several | - | - | -
(No9) | 1.37589e-06 prot_Q16836 [extracellular] + pmet_HMR_3413 [mitochondria] -> 10 acetyl-CoA [mitochondria] + 7 FADH2 [mitochondria] + 9 H+ [mitochondria] + 9 NADH [mitochondria] | several | - | - | -
(No10) | 1.87688e-05 prot_P42765 [extracellular] + pmet_HMR_3413 [mitochondria] -> 10 acetyl-CoA [mitochondria] + 7 FADH2 [mitochondria] + 9 H+ [mitochondria] + 9 NADH [mitochondria] | several | - | - | -
(No11) | 2.86369e-08 prot_Q9H845 [extracellular] + pmet_HMR_3413 [mitochondria] -> 10 acetyl-CoA [mitochondria] + 7 FADH2 [mitochondria] + 9 H+ [mitochondria] + 9 NADH [mitochondria] | several | - | - | -
(No1) | 1.87688e-05 prot_P09110 [extracellular] + pmet_HMR_3414 [mitochondria] -> 10 acetyl-CoA [mitochondria] + 6 FADH2 [mitochondria] + 9 H+ [mitochondria] + 9 NADH [mitochondria] | several | - | - | -
(No2) | 1.37589e-06 prot_Q99714 [extracellular] + pmet_HMR_3414 [mitochondria] -> 10 acetyl-CoA [mitochondria] + 6 FADH2 [mitochondria] + 9 H+ [mitochondria] + 9 NADH [mitochondria] | several | - | - | -
(No3) | 6.82501e-06 prot_P49748 [extracellular] + pmet_HMR_3414 [mitochondria] -> 10 acetyl-CoA [mitochondria] + 6 FADH2 [mitochondria] + 9 H+ [mitochondria] + 9 NADH [mitochondria] | several | - | - | -
(No4) | 2.38368e-06 prot_P40939 [extracellular] + pmet_HMR_3414 [mitochondria] -> 10 acetyl-CoA [mitochondria] + 6 FADH2 [mitochondria] + 9 H+ [mitochondria] + 9 NADH [mitochondria] | several | - | - | -
(No5) | 0.000123457 prot_P28330 [extracellular] + pmet_HMR_3414 [mitochondria] -> 10 acetyl-CoA [mitochondria] + 6 FADH2 [mitochondria] + 9 H+ [mitochondria] + 9 NADH [mitochondria] | several | - | - | -
(No6) | 1.44676e-05 prot_P11310 [extracellular] + pmet_HMR_3414 [mitochondria] -> 10 acetyl-CoA [mitochondria] + 6 FADH2 [mitochondria] + 9 H+ [mitochondria] + 9 NADH [mitochondria] | several | - | - | -
(No7) | 1.46199e-05 prot_P30084 [extracellular] + pmet_HMR_3414 [mitochondria] -> 10 acetyl-CoA [mitochondria] + 6 FADH2 [mitochondria] + 9 H+ [mitochondria] + 9 NADH [mitochondria] | several | - | - | -
(No8) | 1.87688e-05 prot_P55084 [extracellular] + pmet_HMR_3414 [mitochondria] -> 10 acetyl-CoA [mitochondria] + 6 FADH2 [mitochondria] + 9 H+ [mitochondria] + 9 NADH [mitochondria] | several | - | - | -
(No9) | 1.37589e-06 prot_Q16836 [extracellular] + pmet_HMR_3414 [mitochondria] -> 10 acetyl-CoA [mitochondria] + 6 FADH2 [mitochondria] + 9 H+ [mitochondria] + 9 NADH [mitochondria] | several | - | - | -
(No10) | 1.87688e-05 prot_P42765 [extracellular] + pmet_HMR_3414 [mitochondria] -> 10 acetyl-CoA [mitochondria] + 6 FADH2 [mitochondria] + 9 H+ [mitochondria] + 9 NADH [mitochondria] | several | - | - | -
(No11) | 2.86369e-08 prot_Q9H845 [extracellular] + pmet_HMR_3414 [mitochondria] -> 10 acetyl-CoA [mitochondria] + 6 FADH2 [mitochondria] + 9 H+ [mitochondria] + 9 NADH [mitochondria] | several | - | - | -
(No1) | 1.87688e-05 prot_P09110 [extracellular] + pmet_HMR_3416 [mitochondria] -> 11 acetyl-CoA [mitochondria] + 9 FADH2 [mitochondria] + 10 H+ [mitochondria] + 10 NADH [mitochondria] | several | - | - | -
(No2) | 1.52877e-06 prot_Q99714 [extracellular] + pmet_HMR_3416 [mitochondria] -> 11 acetyl-CoA [mitochondria] + 9 FADH2 [mitochondria] + 10 H+ [mitochondria] + 10 NADH [mitochondria] | several | - | - | -
(No3) | 6.82501e-06 prot_P49748 [extracellular] + pmet_HMR_3416 [mitochondria] -> 11 acetyl-CoA [mitochondria] + 9 FADH2 [mitochondria] + 10 H+ [mitochondria] + 10 NADH [mitochondria] | several | - | - | -
(No4) | 2.38368e-06 prot_P40939 [extracellular] + pmet_HMR_3416 [mitochondria] -> 11 acetyl-CoA [mitochondria] + 9 FADH2 [mitochondria] + 10 H+ [mitochondria] + 10 NADH [mitochondria] | several | - | - | -
(No5) | 0.000123457 prot_P28330 [extracellular] + pmet_HMR_3416 [mitochondria] -> 11 acetyl-CoA [mitochondria] + 9 FADH2 [mitochondria] + 10 H+ [mitochondria] + 10 NADH [mitochondria] | several | - | - | -
(No6) | 1.44676e-05 prot_P11310 [extracellular] + pmet_HMR_3416 [mitochondria] -> 11 acetyl-CoA [mitochondria] + 9 FADH2 [mitochondria] + 10 H+ [mitochondria] + 10 NADH [mitochondria] | several | - | - | -
(No7) | 1.46199e-05 prot_P30084 [extracellular] + pmet_HMR_3416 [mitochondria] -> 11 acetyl-CoA [mitochondria] + 9 FADH2 [mitochondria] + 10 H+ [mitochondria] + 10 NADH [mitochondria] | several | - | - | -
(No8) | 1.87688e-05 prot_P55084 [extracellular] + pmet_HMR_3416 [mitochondria] -> 11 acetyl-CoA [mitochondria] + 9 FADH2 [mitochondria] + 10 H+ [mitochondria] + 10 NADH [mitochondria] | several | - | - | -
(No9) | 1.52877e-06 prot_Q16836 [extracellular] + pmet_HMR_3416 [mitochondria] -> 11 acetyl-CoA [mitochondria] + 9 FADH2 [mitochondria] + 10 H+ [mitochondria] + 10 NADH [mitochondria] | several | - | - | -
(No10) | 1.87688e-05 prot_P42765 [extracellular] + pmet_HMR_3416 [mitochondria] -> 11 acetyl-CoA [mitochondria] + 9 FADH2 [mitochondria] + 10 H+ [mitochondria] + 10 NADH [mitochondria] | several | - | - | -
(No11) | 2.86369e-08 prot_Q9H845 [extracellular] + pmet_HMR_3416 [mitochondria] -> 11 acetyl-CoA [mitochondria] + 9 FADH2 [mitochondria] + 10 H+ [mitochondria] + 10 NADH [mitochondria] | several | - | - | -
(No1) | 1.87688e-05 prot_P09110 [extracellular] + pmet_HMR_3421 [mitochondria] -> 11 acetyl-CoA [mitochondria] + 6 FADH2 [mitochondria] + 10 H+ [mitochondria] + 10 NADH [mitochondria] | several | - | - | -
(No2) | 1.52877e-06 prot_Q99714 [extracellular] + pmet_HMR_3421 [mitochondria] -> 11 acetyl-CoA [mitochondria] + 6 FADH2 [mitochondria] + 10 H+ [mitochondria] + 10 NADH [mitochondria] | several | - | - | -
(No3) | 6.82501e-06 prot_P49748 [extracellular] + pmet_HMR_3421 [mitochondria] -> 11 acetyl-CoA [mitochondria] + 6 FADH2 [mitochondria] + 10 H+ [mitochondria] + 10 NADH [mitochondria] | several | - | - | -
(No4) | 2.38368e-06 prot_P40939 [extracellular] + pmet_HMR_3421 [mitochondria] -> 11 acetyl-CoA [mitochondria] + 6 FADH2 [mitochondria] + 10 H+ [mitochondria] + 10 NADH [mitochondria] | several | - | - | -
(No5) | 0.000123457 prot_P28330 [extracellular] + pmet_HMR_3421 [mitochondria] -> 11 acetyl-CoA [mitochondria] + 6 FADH2 [mitochondria] + 10 H+ [mitochondria] + 10 NADH [mitochondria] | several | - | - | -
(No6) | 1.44676e-05 prot_P11310 [extracellular] + pmet_HMR_3421 [mitochondria] -> 11 acetyl-CoA [mitochondria] + 6 FADH2 [mitochondria] + 10 H+ [mitochondria] + 10 NADH [mitochondria] | several | - | - | -
(No7) | 1.46199e-05 prot_P30084 [extracellular] + pmet_HMR_3421 [mitochondria] -> 11 acetyl-CoA [mitochondria] + 6 FADH2 [mitochondria] + 10 H+ [mitochondria] + 10 NADH [mitochondria] | several | - | - | -
(No8) | 1.87688e-05 prot_P55084 [extracellular] + pmet_HMR_3421 [mitochondria] -> 11 acetyl-CoA [mitochondria] + 6 FADH2 [mitochondria] + 10 H+ [mitochondria] + 10 NADH [mitochondria] | several | - | - | -
(No9) | 1.52877e-06 prot_Q16836 [extracellular] + pmet_HMR_3421 [mitochondria] -> 11 acetyl-CoA [mitochondria] + 6 FADH2 [mitochondria] + 10 H+ [mitochondria] + 10 NADH [mitochondria] | several | - | - | -
(No10) | 1.87688e-05 prot_P42765 [extracellular] + pmet_HMR_3421 [mitochondria] -> 11 acetyl-CoA [mitochondria] + 6 FADH2 [mitochondria] + 10 H+ [mitochondria] + 10 NADH [mitochondria] | several | - | - | -
(No11) | 2.86369e-08 prot_Q9H845 [extracellular] + pmet_HMR_3421 [mitochondria] -> 11 acetyl-CoA [mitochondria] + 6 FADH2 [mitochondria] + 10 H+ [mitochondria] + 10 NADH [mitochondria] | several | - | - | -
(No1) | 1.87688e-05 prot_P09110 [extracellular] + pmet_HMR_3422 [mitochondria] -> 11 acetyl-CoA [mitochondria] + 5 FADH2 [mitochondria] + 10 H+ [mitochondria] + 10 NADH [mitochondria] | several | - | - | -
(No2) | 1.52877e-06 prot_Q99714 [extracellular] + pmet_HMR_3422 [mitochondria] -> 11 acetyl-CoA [mitochondria] + 5 FADH2 [mitochondria] + 10 H+ [mitochondria] + 10 NADH [mitochondria] | several | - | - | -

Subsystem: Transport